GSMM_BcAH187_C3 (1) (jplfaria/play): Arginine and proline metabolism
Organism: an organism or community that the file does not name
31 reactions and 41 genes.
The model file names no subsystems; reactions are grouped by the subsystem or pathway that their identifiers have in BiGG, VMH, KEGG or MetaCyc, so a group may be only a fragment of its pathway.

1. Adenosylmethionine decarboxylase, EC 4.1.1.50
   S-Adenosyl-L-methionine + H+ => S-Adenosylmethioninamine + CO2  (cytosol)
   Genes: G_WP_000380455_1

2. Spermidine synthase, EC 2.5.1.16
   S-Adenosylmethioninamine + Putrescine => 5-Methylthioadenosine + H+ + Spermidine  (cytosol)
   Genes: G_WP_000424696_1 or G_WP_001123987_1

3. Methylthioadenosine nucleosidase, EC 3.2.2.9
   5-Methylthioadenosine + H2O => 5-Methylthio-D-ribose + Adenine  (cytosol)
   Genes: G_WP_001079724_1 or G_WP_001217039_1

4. 5-methylthioribose kinase, EC 2.7.1.100
   5-Methylthio-D-ribose + ATP => ADP + H+ + 5-Methylthio-5-deoxy-D-ribose 1-phosphate  (cytosol)
   Genes: G_WP_000542705_1

5. 5-methylthioribose-1-phosphate isomerase, EC 5.3.1.23
   5-Methylthio-5-deoxy-D-ribose 1-phosphate <=> 5-Methylthio-5-deoxy-D-ribulose 1-phosphate  (cytosol)
   Genes: G_WP_000109054_1 or G_WP_000392484_1

6. 5-Methylthio-5-deoxy-D-ribulose 1-phosphate dehydratase, EC 4.2.1.109
   5-Methylthio-5-deoxy-D-ribulose 1-phosphate => H2O + 2,3-diketo-5-methylthio-1-phosphopentane  (cytosol)
   Genes: G_WP_000811326_1

7. Aminopeptidase (pro-gly)
   H2O + L-Prolinylglycine => Glycine + L-Proline  (cytosol)
   Genes: G_WP_000287521_1 or G_WP_000500247_1

8. Proline dehydrogenase, EC 1.5.99.8
   FAD + L-Proline => 1-Pyrroline-5-carboxylate + FADH2 + H+  (cytosol)
   Genes: G_WP_001993974_1

9. 1-pyrroline-5-carboxylate dehydrogenase, EC 1.5.1.12
   1-Pyrroline-5-carboxylate + 2 H2O + NAD+ => L-Glutamate + H+ + NADH  (cytosol)
   Genes: G_WP_000259550_1

10. N-acetylglutamate synthase, EC 2.3.1.1
   Acetyl-CoA + L-Glutamate => N-Acetyl-L-glutamate + CoA + H+  (cytosol)
   Genes: G_WP_000367197_1 or G_WP_000598417_1 or G_WP_000686672_1

11. Acetylglutamate kinase, EC 2.7.2.8
   N-Acetyl-L-glutamate + ATP => N-Acetyl-L-glutamyl 5-phosphate + ADP  (cytosol)
   Genes: G_WP_001286775_1

12. N-acetyl-g-glutamyl-phosphate reductase, EC 1.2.1.38
   N-Acetyl-L-glutamate 5-semialdehyde + NADP+ + Phosphate <=> N-Acetyl-L-glutamyl 5-phosphate + H+ + NADPH  (cytosol)
   Genes: G_WP_000861218_1

13. Acetylornithine transaminase, EC 2.6.1.11
   N2-Acetyl-L-ornithine + 2-Oxoglutarate <=> N-Acetyl-L-glutamate 5-semialdehyde + L-Glutamate  (cytosol)
   Genes: G_WP_000200514_1 or G_WP_001286495_1

14. Glutamate 5-kinase, EC 2.7.2.11
   ATP + L-Glutamate => ADP + L-Glutamate 5-phosphate  (cytosol)
   Genes: G_WP_000744724_1

15. Glutamate-5-semialdehyde dehydrogenase, EC 1.2.1.41
   L-Glutamate 5-phosphate + H+ + NADPH => L-Glutamate 5-semialdehyde + NADP+ + Phosphate  (cytosol)
   Genes: G_WP_001006654_1

16. L-glutamate 5-semialdehyde dehydratase (spontaneous)
   L-Glutamate 5-semialdehyde => 1-Pyrroline-5-carboxylate + H+ + H2O  (cytosol)
   Genes: unknown gene

17. Pyrroline-5-carboxylate reductase, EC 1.5.1.2
   1-Pyrroline-5-carboxylate + 2 H+ + NADPH => NADP+ + L-Proline  (cytosol)
   Genes: G_WP_000027267_1 or G_WP_000360695_1 or G_WP_000956265_1 or G_WP_001020538_1 or G_WP_001041300_1

18. Pyrroline-5-carboxylate reductase(nadh), EC 1.5.99.8
   1-Pyrroline-5-carboxylate + 2 H+ + NADH => NAD+ + L-Proline  (cytosol)
   Genes: G_WP_001041300_1

19. 2-keto-4-methylthiobutyrate transamination, EC 2.6.1.5, 2.6.1.57
   L-Glutamate + 2-keto-4-methylthiobutyrate => 2-Oxoglutarate + L-Methionine  (cytosol)
   Genes: G_WP_000265445_1

20. 4-aminobutyrate transaminase, EC 2.6.1.19
   4-Aminobutanoate + 2-Oxoglutarate => L-Glutamate + Succinic semialdehyde  (cytosol)
   Genes: G_WP_001205894_1 or G_WP_117611432_1

21. Succinate-semialdehyde dehydrogenase (NAD), EC 1.2.1.24
   H2O + NAD+ + Succinic semialdehyde => 2 H+ + NADH + Succinate  (cytosol)
   Genes: G_WP_000358101_1

22. Succinate-semialdehyde dehydrogenase (NADP), EC 1.2.1.79
   H2O + NADP+ + Succinic semialdehyde => 2 H+ + NADPH + Succinate  (cytosol)
   Genes: G_WP_000358101_1

23. Ornithine transaminase, EC 2.6.1.13
   2-Oxoglutarate + Ornithine => L-Glutamate + L-Glutamate 5-semialdehyde  (cytosol)
   Genes: G_WP_001286495_1

24. Putrescine Transaminase, EC 2.6.1.82
   2-Oxoglutarate + Putrescine => 4-Aminobutanal + L-Glutamate  (cytosol)

25. Aminobutyraldehyde dehydrogenase, EC 1.2.1.3
   4-Aminobutanal + H2O + NAD+ => 4-Aminobutanoate + 2 H+ + NADH  (cytosol)
   Genes: G_WP_000116810_1 or G_WP_000956377_1

26. Argininosuccinate synthase, EC 6.3.4.5
   L-Aspartate + ATP + L-Citrulline => AMP + N(omega)-(L-Arginino)succinate + H+ + Diphosphate  (cytosol)
   Genes: G_WP_000412312_1

27. Argininosuccinate lyase, EC 4.3.2.1
   N(omega)-(L-Arginino)succinate <=> L-Arginine + Fumarate  (cytosol)
   Genes: G_WP_000041272_1 or G_WP_000813995_1

28. Arginine decarboxylase, EC 4.1.1.19
   L-Arginine + H+ => Agmatine + CO2  (cytosol)
   Genes: G_WP_014297972_1

29. Agmatinase, EC 3.5.3.11
   Agmatine + H2O => Putrescine + Urea  (cytosol)
   Genes: G_WP_001209831_1

30. Carbamoyl-phosphate synthase (glutamine-hydrolysing), EC 6.3.5.5
   2 ATP + L-Glutamine + H2O + Bicarbonate => 2 ADP + Carbamoyl phosphate + L-Glutamate + 2 H+ + Phosphate  (cytosol)
   Genes: G_WP_001126110_1 or (G_WP_000828682_1 and G_WP_001126110_1)

31. Ornithine cyclodeaminase, EC 4.3.1.12
   Ornithine => Ammonium + L-Proline  (cytosol)
   Genes: G_WP_000960297_1